new_model_v3 (LewisLabUCSD/celegans_reconciliation): Oxidative phosphorylation
Organism: an organism or community that the file does not name
8 reactions and 98 genes.

1. NADH:ubiquinone oxidoreductase
   Nicotinamide adenine dinucleotide - reduced [mitochondrion] + 5 H+ [mitochondrion] + Ubiquinone [mitochondrion] => 4 H+ [cytosol] + Nicotinamide adenine dinucleotide [mitochondrion] + Ubiquinol [mitochondrion]
   Genes: (MTCE.11 and MTCE.16 and MTCE.34 and MTCE.25 and MTCE.35 and MTCE.3 and MTCE.4) and (F53F4.10 and (K09A9.5 or T26A5.3) and T10E9.7 and C09H10.3 and Y45G12B.1 and W10D5.2 and T20H4.5 and ZK973.10 and Y54E10BL.5 and F22D6.4) and (F31D4.9 and Y63D3A.7 and C33A12.1 and Y57G11C.12 and F45H10.3 and Y54F10AM.5 and Y53G8AL.2 and K04G7.4 and (F37C12.3 or Y56A3A.19) and C34B2.8) and (F44G4.2 and C18E9.4 and W01A8.4 and C25H3.9 and ZK809.3 and D2030.4 and Y51H1A.3 and C16A3.5 and F59C6.5 and Y71H2AM.4 and F42G8.10)

2. ATP phosphohydrolase
   4 H+ [cytosol] + ADP [mitochondrion] + Phosphate [mitochondrion] => H2O [mitochondrion] + 3 H+ [mitochondrion] + ATP [mitochondrion]
   Genes: ((H28O16.1 or T26E3.7) and C34E10.6 and Y69A2AR.18 and F58F12.1 and (F32D1.2 or R05D3.6 or ZC262.5) and F27C1.7 and MTCE.12 and (F02E8.1 or F35G12.10) and Y82E9BR.3 and C06H2.1 and R04F11.2 and R53.4 and (C53B7.4 or K07A12.3)) and (R10E11.83 and (R10E11.82 or Y110A7A.12) and R10E11.81 and R10E11.84 and C17H12.14 and ZK970.4 and R10E11.80 and (R10E11.88 or R10E11.85) and (C26H9A.1 or F35H10.4 or VW02B12L.1 or ZK637.8) and (R10E11.2 or R10E11.8 or T01H3.1 or Y38F2AL.4) and R10E11.87 and R10E11.89)

3. ATP phosphohydrolase
   3 H+ [cytosol] + ADP [mitochondrion] + Phosphate [mitochondrion] => H2O [mitochondrion] + 2 H+ [mitochondrion] + ATP [mitochondrion]
   Genes: ((H28O16.1 or T26E3.7) and C34E10.6 and Y69A2AR.18 and F58F12.1 and (F32D1.2 or R05D3.6 or ZC262.5) and F27C1.7 and MTCE.12 and (F02E8.1 or F35G12.10) and Y82E9BR.3 and C06H2.1 and R04F11.2 and R53.4 and (C53B7.4 or K07A12.3)) and (R10E11.83 and (R10E11.82 or Y110A7A.12) and R10E11.81 and R10E11.84 and C17H12.14 and ZK970.4 and R10E11.80 and (R10E11.88 or R10E11.85) and (C26H9A.1 or F35H10.4 or VW02B12L.1 or ZK637.8) and (R10E11.2 or R10E11.8 or T01H3.1 or Y38F2AL.4) and R10E11.87 and R10E11.89) Closed in the default model.

4. NADH:ubiquinone oxidoreductase
   H+ [cytosol] + Nicotinamide adenine dinucleotide - reduced [mitochondrion] + Ubiquinone [mitochondrion] => Nicotinamide adenine dinucleotide [mitochondrion] + Ubiquinol [mitochondrion]
   Genes: (MTCE.11 and MTCE.16 and MTCE.34 and MTCE.25 and MTCE.35 and MTCE.3 and MTCE.4) and (F53F4.10 and (K09A9.5 or T26A5.3) and T10E9.7 and C09H10.3 and Y45G12B.1 and W10D5.2 and T20H4.5 and ZK973.10 and Y54E10BL.5 and F22D6.4) and (F31D4.9 and Y63D3A.7 and C33A12.1 and Y57G11C.12 and F45H10.3 and Y54F10AM.5 and Y53G8AL.2 and K04G7.4 and (F37C12.3 or Y56A3A.19) and C34B2.8) and (F44G4.2 and C18E9.4 and W01A8.4 and C25H3.9 and ZK809.3 and D2030.4 and Y51H1A.3 and C16A3.5 and F59C6.5 and Y71H2AM.4 and F42G8.10)

5. NADH:ubiquinone oxidoreductase
   Nicotinamide adenine dinucleotide - reduced + H+ + Ubiquinone => Nicotinamide adenine dinucleotide + Ubiquinol  (mitochondrion)
   Genes: (MTCE.11 and MTCE.16 and MTCE.34 and MTCE.25 and MTCE.35 and MTCE.3 and MTCE.4) and (F53F4.10 and (K09A9.5 or T26A5.3) and T10E9.7 and C09H10.3 and Y45G12B.1 and W10D5.2 and T20H4.5 and ZK973.10 and Y54E10BL.5 and F22D6.4) and (F31D4.9 and Y63D3A.7 and C33A12.1 and Y57G11C.12 and F45H10.3 and Y54F10AM.5 and Y53G8AL.2 and K04G7.4 and (F37C12.3 or Y56A3A.19) and C34B2.8) and (F44G4.2 and C18E9.4 and W01A8.4 and C25H3.9 and ZK809.3 and D2030.4 and Y51H1A.3 and C16A3.5 and F59C6.5 and Y71H2AM.4 and F42G8.10)

6. NADH:rhodoquinone oxidoreductase
   Nicotinamide adenine dinucleotide - reduced [mitochondrion] + 5 H+ [mitochondrion] + Rhodoquinone-9 [mitochondrion] => 4 H+ [cytosol] + Nicotinamide adenine dinucleotide [mitochondrion] + Rhodoquinonol-9 [mitochondrion]
   Genes: (MTCE.11 and MTCE.16 and MTCE.34 and MTCE.25 and MTCE.35 and MTCE.3 and MTCE.4) and (F53F4.10 and (K09A9.5 or T26A5.3) and T10E9.7 and C09H10.3 and Y45G12B.1 and W10D5.2 and T20H4.5 and ZK973.10 and Y54E10BL.5 and F22D6.4) and (F31D4.9 and Y63D3A.7 and C33A12.1 and Y57G11C.12 and F45H10.3 and Y54F10AM.5 and Y53G8AL.2 and K04G7.4 and (F37C12.3 or Y56A3A.19) and C34B2.8) and (F44G4.2 and C18E9.4 and W01A8.4 and C25H3.9 and ZK809.3 and D2030.4 and Y51H1A.3 and C16A3.5 and F59C6.5 and Y71H2AM.4 and F42G8.10)

7. Ubiquinol:ferricytochrome-c oxidoreductase
   2 H+ [mitochondrion] + Ubiquinol [mitochondrion] + 2 Ferricytochrome c [mitochondrion] <=> 4 H+ [cytosol] + Ubiquinone [mitochondrion] + 2 Ferrocytochrome C [mitochondrion]
   Genes: F42G8.12 and MTCE.21 and C54G4.8 and (T24C4.1 or VW06B3R.1 or T10B10.2) and T27E9.2 and T02H6.11 and (F45H10.2 or R07E4.3) and F57B10.14

8. Ferrocytochrome-c:oxygen oxidoreductase
   8 H+ [mitochondrion] + 4 Ferrocytochrome C [mitochondrion] + O2 [mitochondrion] => 4 H+ [cytosol] + 2 H2O [mitochondrion] + 4 Ferricytochrome c [mitochondrion]
   Genes: (MTCE.26 and MTCE.31 and MTCE.23) and F26E4.9 and Y37D8A.14 and F54D8.2 and Y71H2AM.5 and F29C4.2 and F26E4.6

Genes: MTCE.11, MTCE.16, MTCE.34, MTCE.25, MTCE.35, MTCE.3, MTCE.4, F53F4.10, K09A9.5, T26A5.3, T10E9.7, C09H10.3, Y45G12B.1, W10D5.2, T20H4.5, ZK973.10, Y54E10BL.5, F22D6.4, F31D4.9, Y63D3A.7, C33A12.1, Y57G11C.12, F45H10.3, Y54F10AM.5, Y53G8AL.2, K04G7.4, F37C12.3, Y56A3A.19, C34B2.8, F44G4.2, C18E9.4, W01A8.4, C25H3.9, ZK809.3, D2030.4, Y51H1A.3, C16A3.5, F59C6.5, Y71H2AM.4, F42G8.10, F42G8.12, MTCE.21, C54G4.8, T24C4.1, VW06B3R.1, T10B10.2, T27E9.2, T02H6.11, F45H10.2, R07E4.3, F57B10.14, MTCE.26, MTCE.31, MTCE.23, F26E4.9, Y37D8A.14, F54D8.2, Y71H2AM.5, F29C4.2, F26E4.6, H28O16.1, T26E3.7, C34E10.6, Y69A2AR.18, F58F12.1, F32D1.2, R05D3.6, ZC262.5, F27C1.7, MTCE.12, F02E8.1, F35G12.10, Y82E9BR.3, C06H2.1, R04F11.2, R53.4, C53B7.4, K07A12.3, R10E11.83, R10E11.82, Y110A7A.12, R10E11.81, R10E11.84, C17H12.14, ZK970.4, R10E11.80, R10E11.88, R10E11.85, C26H9A.1, F35H10.4, VW02B12L.1, ZK637.8, R10E11.2, R10E11.8, T01H3.1, Y38F2AL.4, R10E11.87, R10E11.89